A KEGG organism pathway
Organism: Enterobacter sp. AN-K1 (Prokaryotes > Bacteria > Enterobacteria > Enterobacter)
Projected from a reference pathway through KEGG orthologs, so not all of it need apply to this organism.

Genes:
  dnaK (LOC22_14135): molecular chaperone DnaK [K04043]
  groL (LOC22_12755): chaperonin GroEL [K04077; EC 5.6.1.7]
  htpG (LOC22_16040): molecular chaperone HtpG [K04079]
  LOC22_00690: gamma-glutamylcyclotransferase [K07232; EC 4.3.2.7]

Name of this pathway: Integrated stress response (ISR) signaling pathway - Enterobacter sp. AN-K1
KEGG pathway enk04156
Class: Cellular Processes > Cell growth and death
